Transport [c, e] in Saccharomyces cerevisiae S288C
Subsystem of Model Exported from COBRA Toolbox (hongzhonglu/yeast_GEM_multi_omics_analysis), a genome-scale metabolic model of Saccharomyces cerevisiae S288C. It holds 198 reactions and 86 genes.

1. ATPase, cytosolic
   ATP + H2O => ADP + H+ + phosphate  (cytoplasm)
   Genes: (PMP1 [YCR024C-A] and PMP2 [YEL017C-A] and PMA1 [YGL008C]) or (PMP1 [YCR024C-A] and PMP2 [YEL017C-A] and PMA2 [YPL036W]) or YND1 [YER005W]

2. (R,R)-butanediol transport
   (R,R)-2,3-butanediol (s_0035) <=> (R,R)-2,3-butanediol (s_0036)  (cytoplasm)

3. 2-methylbutyl transport
   2-methylbutyl acetate (s_0172) => 2-methylbutyl acetate (s_0173)  (cytoplasm)

4. 5-formyltetrahydrofolic acid transport
   5-formyltetrahydrofolic acid (s_0320) <=> 5-formyltetrahydrofolic acid (s_0319)  (cytoplasm)

5. acetic ester transport
   ethyl acetate (s_0685) => ethyl acetate (s_0686)  (cytoplasm)

6. adenine transport
   adenine (s_0384) + H+ (s_0796) => adenine (s_0383) + H+ (s_0794)  (cytoplasm)
   Genes: FCY2 [YER056C] or FCY21 [YER060W] or FCY22 [YER060W-A]

7. ammonia transport
   ammonium (s_0420) <=> ammonium (s_0419)  (cytoplasm)
   Genes: ATO3 [YDR384C] or MEP1 [YGR121C] or MEP2 [YNL142W] or MEP3 [YPR138C]

8. choline transport
   choline (s_0513) + H+ (s_0796) => choline (s_0512) + H+ (s_0794)  (cytoplasm)
   Genes: HNM1 [YGL077C]

9. cytosine transport
   cytosine (s_0546) + H+ (s_0796) => cytosine (s_0545) + H+ (s_0794)  (cytoplasm)
   Genes: FCY2 [YER056C] or FCY21 [YER060W] or FCY22 [YER060W-A] or TPN1 [YGL186C]

10. D-fructose transport
   D-fructose (s_0554) => D-fructose (s_0553)  (cytoplasm)
   Genes: HXT15 [YDL245C] or HXT7 [YDR342C] or HXT6 [YDR343C] or HXT3 [YDR345C] or HXT13 [YEL069C] or HXT10 [YFL011W] or HXT4 [YHR092C] or HXT1 [YHR094C] or HXT5 [YHR096C] or HXT8 [YJL214W] or HXT9 [YJL219W] or HXT16 [YJR158W] or HXT2 [YMR011W] or HXT17 [YNR072W] or HXT11 [YOL156W]
   Note: equation curated (Issue #332)

11. episterol transport
   episterol (s_0659) <=> episterol (s_0657)  (cytoplasm)
   Genes: PDR11 [YIL013C] or AUS1 [YOR011W]

12. ergosterol transport
   ergosterol (s_0668) <=> ergosterol (s_0666)  (cytoplasm)
   Genes: PDR11 [YIL013C] or AUS1 [YOR011W]

13. ethanolamine transport
   ethanolamine (s_0684) <=> ethanolamine (s_0683)  (cytoplasm)
   Genes: HNM1 [YGL077C]

14. fecosterol transport
   fecosterol (s_0702) <=> fecosterol (s_0700)  (cytoplasm)
   Genes: PDR11 [YIL013C] or AUS1 [YOR011W]

15. folic acid transport
   folate (s_0720) <=> folate (s_0719)  (cytoplasm)

16. glucose transport
   D-glucose (s_0565) => D-glucose (s_0563)  (cytoplasm)
   Genes: HXT15 [YDL245C] or MPH2 [YDL247W] or HXT7 [YDR342C] or HXT6 [YDR343C] or HXT3 [YDR345C] or STL1 [YDR536W] or HXT13 [YEL069C] or HXT10 [YFL011W] or HXT4 [YHR092C] or HXT1 [YHR094C] or HXT5 [YHR096C] or HXT8 [YJL214W] or HXT9 [YJL219W] or HXT16 [YJR158W] or MPH3 [YJR160C] or GAL2 [YLR081W] or HXT2 [YMR011W] or HXT17 [YNR072W] or HXT11 [YOL156W] or CIN10 [YDR387C]

17. glycine transport
   H+ (s_0796) + L-glycine (s_1004) <=> H+ (s_0794) + L-glycine (s_1003)  (cytoplasm)
   Genes: AGP1 [YCL025C] or GAP1 [YKR039W] or TAT2 [YOL020W] or PUT4 [YOR348C] or DIP5 [YPL265W]

18. guanine transport
   guanine (s_0788) + H+ (s_0796) <=> guanine (s_0787) + H+ (s_0794)  (cytoplasm)
   Genes: FCY2 [YER056C] or FCY21 [YER060W] or FCY22 [YER060W-A]

19. inositol transport
   H+ (s_0796) + myo-inositol (s_1154) => H+ (s_0794) + myo-inositol (s_1153)  (cytoplasm)
   Genes: ITR1 [YDR497C] or ITR2 [YOL103W]

20. iron (II) transport
   iron(2+) (s_0925) => iron(2+) (s_0924)  (cytoplasm)
   Genes: FET4 [YMR319C] or FET3 [YMR058W]

21. isoamyl acetate transport
   isoamyl acetate (s_0927) => isoamyl acetate (s_0928)  (cytoplasm)

22. isobutyl acetate transport
   isobutyl acetate (s_0935) => isobutyl acetate (s_0936)  (cytoplasm)

23. L-alanine transport
   H+ (s_0796) + L-alanine (s_0956) <=> H+ (s_0794) + L-alanine (s_0955)  (cytoplasm)
   Genes: AGP1 [YCL025C] or GAP1 [YKR039W] or PUT4 [YOR348C] or DIP5 [YPL265W]

24. L-arganine transport
   H+ (s_0796) + L-arginine (s_0966) <=> H+ (s_0794) + L-arginine (s_0965)  (cytoplasm)
   Genes: CAN1 [YEL063C] or GAP1 [YKR039W] or ALP1 [YNL270C]

25. L-asparagine transport
   H+ (s_0796) + L-asparagine (s_0970) <=> H+ (s_0794) + L-asparagine (s_0969)  (cytoplasm)
   Genes: AGP1 [YCL025C] or GNP1 [YDR508C] or GAP1 [YKR039W] or DIP5 [YPL265W]

26. L-aspartate transport
   H+ (s_0796) + L-aspartate (s_0974) <=> H+ (s_0794) + L-aspartate (s_0973)  (cytoplasm)
   Genes: AGP3 [YFL055W] or GAP1 [YKR039W] or DIP5 [YPL265W]

27. L-cystine transport
   H+ (s_0796) + L-cysteine (s_0982) <=> H+ (s_0794) + L-cysteine (s_0981)  (cytoplasm)
   Genes: BAP2 [YBR068C] or TAT1 [YBR069C] or AGP1 [YCL025C] or BAP3 [YDR046C] or GNP1 [YDR508C] or GAP1 [YKR039W] or TAT2 [YOL020W]

28. L-glutamate transport
   H+ (s_0796) + L-glutamate (s_0992) <=> H+ (s_0794) + L-glutamate (s_0991)  (cytoplasm)
   Genes: AGP1 [YCL025C] or AGP3 [YFL055W] or GAP1 [YKR039W] or DIP5 [YPL265W]

29. L-glutamine transport
   H+ (s_0796) + L-glutamine (s_1000) <=> H+ (s_0794) + L-glutamine (s_0999)  (cytoplasm)
   Genes: AGP1 [YCL025C] or GNP1 [YDR508C] or GAP1 [YKR039W] or DIP5 [YPL265W]

30. L-histidine transport
   H+ (s_0796) + L-histidine (s_1007) <=> H+ (s_0794) + L-histidine (s_1006)  (cytoplasm)
   Genes: TAT1 [YBR069C] or HIP1 [YGR191W] or GAP1 [YKR039W]

31. L-isoleucine transport
   H+ (s_0796) + L-isoleucine (s_1017) <=> H+ (s_0794) + L-isoleucine (s_1016)  (cytoplasm)
   Genes: BAP2 [YBR068C] or TAT1 [YBR069C] or AGP1 [YCL025C] or BAP3 [YDR046C] or GAP1 [YKR039W]

32. L-leucine transport
   H+ (s_0796) + L-leucine (s_1022) <=> H+ (s_0794) + L-leucine (s_1021)  (cytoplasm)
   Genes: BAP2 [YBR068C] or TAT1 [YBR069C] or AGP1 [YCL025C] or BAP3 [YDR046C] or GNP1 [YDR508C] or GAP1 [YKR039W]

33. L-methionine transport
   H+ (s_0796) + L-methionine (s_1030) <=> H+ (s_0794) + L-methionine (s_1029)  (cytoplasm)
   Genes: BAP2 [YBR068C] or AGP1 [YCL025C] or BAP3 [YDR046C] or GNP1 [YDR508C] or MUP1 [YGR055W] or MUP3 [YHL036W] or GAP1 [YKR039W]

34. L-phenylalanine transport
   H+ (s_0796) + L-phenylalanine (s_1033) <=> H+ (s_0794) + L-phenylalanine (s_1032)  (cytoplasm)
   Genes: BAP2 [YBR068C] or AGP1 [YCL025C] or BAP3 [YDR046C] or GAP1 [YKR039W] or TAT2 [YOL020W]

35. L-serine transport
   H+ (s_0796) + L-serine (s_1041) <=> H+ (s_0794) + L-serine (s_1039)  (cytoplasm)
   Genes: AGP1 [YCL025C] or GNP1 [YDR508C] or AGP3 [YFL055W] or GAP1 [YKR039W] or DIP5 [YPL265W] or TMS1 [YDR105C]

36. L-threonine transport
   H+ (s_0796) + L-threonine (s_1046) <=> H+ (s_0794) + L-threonine (s_1045)  (cytoplasm)
   Genes: AGP1 [YCL025C] or GNP1 [YDR508C] or GAP1 [YKR039W]

37. L-tryptophan transport
   H+ (s_0796) + L-tryptophan (s_1049) <=> H+ (s_0794) + L-tryptophan (s_1048)  (cytoplasm)
   Genes: BAP2 [YBR068C] or TAT1 [YBR069C] or BAP3 [YDR046C] or GAP1 [YKR039W] or TAT2 [YOL020W]

38. L-tyrosine transport
   H+ (s_0796) + L-tyrosine (s_1052) <=> H+ (s_0794) + L-tyrosine (s_1051)  (cytoplasm)
   Genes: BAP2 [YBR068C] or TAT1 [YBR069C] or AGP1 [YCL025C] or BAP3 [YDR046C] or GAP1 [YKR039W] or TAT2 [YOL020W]

39. L-valine transport
   H+ (s_0796) + L-valine (s_1057) <=> H+ (s_0794) + L-valine (s_1056)  (cytoplasm)
   Genes: BAP2 [YBR068C] or TAT1 [YBR069C] or AGP1 [YCL025C] or BAP3 [YDR046C] or GAP1 [YKR039W]

40. lanosterol transport
   lanosterol (s_1061) <=> lanosterol (s_1059)  (cytoplasm)
   Genes: PDR11 [YIL013C] or AUS1 [YOR011W]

41. nicotinate transport
   nicotinate (s_1220) <=> nicotinate (s_1219)  (cytoplasm)
   Genes: TNA1 [YGR260W]

42. phenethyl acetate transport
   phenethyl acetate (s_1316) => phenethyl acetate (s_1317)  (cytoplasm)

43. phosphate transport
   H+ (s_0796) + phosphate (s_1324) <=> H+ (s_0794) + phosphate (s_1322)  (cytoplasm)
   Genes: PHO89 [YBR296C] or PHO87 [YCR037C] or PHO90 [YJL198W] or PHO84 [YML123C] or PHO91 [YNR013C]

44. potassium transport
   H+ (s_0796) + potassium (s_1374) <=> H+ (s_0794) + potassium (s_1373)  (cytoplasm)
   Genes: NHX1 [YDR456W] or TRK1 [YJL129C]

45. sodium proton antiporter
   H+ (s_0796) + sodium (s_1437) <=> H+ (s_0794) + sodium (s_1438)  (cytoplasm)
   Genes: NHX1 [YDR456W] or NHA1 [YLR138W]

46. spermidine transport
   H+ (s_0794) + spermidine (s_1440) <=> H+ (s_0796) + spermidine (s_1439)  (cytoplasm)
   Genes: AGP2 [YBR132C] or DUR3 [YHL016C] or GAP1 [YKR039W] or TPO1 [YLL028W] or TPO4 [YOR273C] or SAM3 [YPL274W]

47. sulfate uniport
   sulphate (s_1468) => sulphate (s_1467)  (cytoplasm)
   Genes: SUL1 [YBR294W] or SUL2 [YLR092W]

48. taurine transport
   taurine (s_1471) <=> taurine (s_1472)  (cytoplasm)

49. urea transport
   2 H+ (s_0796) + urea (s_1553) <=> 2 H+ (s_0794) + urea (s_1552)  (cytoplasm)
   Genes: DUR3 [YHL016C]

50. water diffusion
   H2O (s_0805) <=> H2O (s_0803)  (cytoplasm)
   Genes: AQY2 [YLL052C] or AQY1 [YPR192W]

51. 2-isopropylmalate transport
   2-isopropylmalate (s_0162) <=> 2-isopropylmalate (s_0163)  (cytoplasm)

52. 2-methyl-1-butanol transport
   2-methylbutanol (s_0169) <=> 2-methylbutanol (s_0170)  (cytoplasm)

53. 2-methylbutanal transport
   2-methylbutanal (s_0166) <=> 2-methylbutanal (s_0167)  (cytoplasm)

54. 2-methylpropanal transport
   isobutyraldehyde (s_0937) <=> isobutyraldehyde (s_0938)  (cytoplasm)

55. 2-phenylethanol transport
   2-phenylethanol (s_0186) <=> 2-phenylethanol (s_0185)  (cytoplasm)

56. 3-methyl-oxopentanoate trasport
   (S)-3-methyl-2-oxopentanoate (s_0058) <=> (S)-3-methyl-2-oxopentanoate (s_0056)  (cytoplasm)

57. 3-methylbutanal transport
   3-methylbutanal (s_0234) <=> 3-methylbutanal (s_0235)  (cytoplasm)
   Note: MetaNetX ID curated (PR #220)

58. 4-aminobenzoate transport
   4-aminobenzoate (s_0271) <=> 4-aminobenzoate (s_0272)  (cytoplasm)

59. 7,8-diaminononanoate transport
   7,8-diaminononanoate (s_0342) <=> 7,8-diaminononanoate (s_0341)  (cytoplasm)

60. acetaldehyde transport
   acetaldehyde (s_0360) <=> acetaldehyde (s_0359)  (cytoplasm)

61. citrate transport
   citrate (s_0523) <=> citrate (s_0522)  (cytoplasm)

62. CO2 transport
   carbon dioxide (s_0456) <=> carbon dioxide (s_0458)  (cytoplasm)

63. D-arabinose transport
   D-arabinose (s_0549) <=> D-arabinose (s_0548)  (cytoplasm)
   Genes: HXT7 [YDR342C] or HXT4 [YHR092C]

64. D-glucosamine 6-phosphate uniport
   alpha-D-glucosamine 6-phosphate (s_0413) <=> alpha-D-glucosamine 6-phosphate (s_0412)  (cytoplasm)

65. D-xylose transport
   D-xylose (s_0579) <=> D-xylose (s_0578)  (cytoplasm)
   Genes: HXT4 [YHR092C]

66. deoxyadenosine transport
   2'-deoxyadenosine (s_0133) => 2'-deoxyadenosine (s_0132)  (cytoplasm)

67. deoxycytidine transport
   deoxycytidine (s_0611) => deoxycytidine (s_0610)  (cytoplasm)

68. deoxyguanosine transport
   2'-deoxyguanosine (s_0135) => 2'-deoxyguanosine (s_0134)  (cytoplasm)

69. deoxyinosine transport
   2'-deoxyinosine (s_0137) => 2'-deoxyinosine (s_0136)  (cytoplasm)

70. dTTP uniport
   dTTP (s_0651) <=> dTTP (s_0650)  (cytoplasm)

71. ethanol transport
   ethanol (s_0680) <=> ethanol (s_0681)  (cytoplasm)

72. myristate (n-C14:0) transport
   myristate (s_1163) <=> myristate (s_1161)  (cytoplasm)

73. formate transport
   fumarate (s_0726) <=> fumarate (s_0725)  (cytoplasm)

74. glycoaldehyde transport
   glycolaldehyde (s_0776) <=> glycolaldehyde (s_0775)  (cytoplasm)

75. guanosine transport
   guanosine (s_0791) => guanosine (s_0790)  (cytoplasm)

76. H+ diffusion
   H+ (s_0796) => H+ (s_0794)  (cytoplasm)

77. hypoxanthine transport
   hypoxanthine (s_0844) <=> hypoxanthine (s_0843)  (cytoplasm)

78. indole-3-acetaldehyde transport
   indol-3-ylacetaldehyde (s_0850) <=> indol-3-ylacetaldehyde (s_0851)  (cytoplasm)

79. inosine transport
   inosine (s_0857) => inosine (s_0856)  (cytoplasm)

80. isoamyl alcohol transport
   isoamylol (s_0929) <=> isoamylol (s_0930)  (cytoplasm)

81. isobutyl alcohol transport
   isobutanol (s_0932) <=> isobutanol (s_0933)  (cytoplasm)

82. L-arabinitol transport
   L-arabinitol (s_0962) <=> L-arabinitol (s_0961)  (cytoplasm)

83. L-arabinoase transport
   L-arabinose (s_0964) <=> L-arabinose (s_0963)  (cytoplasm)
   Genes: HXT7 [YDR342C] or HXT4 [YHR092C]

84. L-homoserine transport
   L-homoserine (s_1015) <=> L-homoserine (s_1014)  (cytoplasm)

85. L-malate transport
   (S)-malate (s_0067) <=> (S)-malate (s_0066)  (cytoplasm)

86. alpha-ketoglutarate/malate transporter
   (S)-malate (s_0067) + 2-oxoglutarate (s_0180) <=> (S)-malate (s_0066) + 2-oxoglutarate (s_0181)  (cytoplasm)

87. 2-oxoglutarate transport
   2-oxoglutarate (s_0181) <=> 2-oxoglutarate (s_0180)  (cytoplasm)

88. L-sorbose transport
   L-sorbose (s_1044) <=> L-sorbose (s_1043)  (cytoplasm)
   Genes: HXT15 [YDL245C] or HXT7 [YDR342C] or HXT6 [YDR343C] or HXT3 [YDR345C] or HXT13 [YEL069C] or HXT10 [YFL011W] or HXT4 [YHR092C] or HXT5 [YHR096C] or HXT8 [YJL214W] or HXT9 [YJL219W] or HXT16 [YJR158W] or HXT17 [YNR072W] or HXT11 [YOL156W]

89. NMN transport
   NMN (s_1225) => NMN (s_1224)  (cytoplasm)

90. O2 transport
   oxygen (s_1277) <=> oxygen (s_1275)  (cytoplasm)

91. oxaloacetate transport
   oxaloacetate (s_1271) <=> oxaloacetate (s_1272)  (cytoplasm)

92. PAP uniport
   adenosine 3',5'-bismonophosphate (s_0391) <=> adenosine 3',5'-bismonophosphate (s_0390)  (cytoplasm)

93. phenylacetaldehyde transport
   phenylacetaldehyde (s_1318) <=> phenylacetaldehyde (s_1319)  (cytoplasm)

94. riboflavin transport
   riboflavin (s_1406) => riboflavin (s_1405)  (cytoplasm)
   Genes: MCH5 [YOR306C]

95. ribose transporter
   D-ribose (s_0576) => D-ribose (s_0575)  (cytoplasm)
   Genes: HXT7 [YDR342C] or HXT4 [YHR092C]

96. succinate transport
   succinate (s_1459) <=> succinate (s_1458)  (cytoplasm)

97. thymidine transport
   thymidine (s_1494) <=> thymidine (s_1493)  (cytoplasm)

98. tryptophol transport
   tryptophol (s_1529) <=> tryptophol (s_1530)  (cytoplasm)

99. xanthine transport
   9H-xanthine (s_0358) <=> 9H-xanthine (s_0357)  (cytoplasm)

100. xanthosine transport
   xanthosine (s_1564) => xanthosine (s_1563)  (cytoplasm)

101. 14-demethyllanosterol transport
   14-demethyllanosterol (s_2766) <=> 14-demethyllanosterol (s_0122)  (cytoplasm)

102. ergosta-5,7,22,24(28)-tetraen-3beta-ol transport
   ergosta-5,7,22,24(28)-tetraen-3beta-ol (s_2768) <=> ergosta-5,7,22,24(28)-tetraen-3beta-ol (s_0662)  (cytoplasm)

103. octanoate (n-C8:0) transport
   octanoate (s_1250) <=> octanoate (s_1248)  (cytoplasm)

104. decanoate (n-C10:0) transport
   decanoate (s_0597) <=> decanoate (s_0595)  (cytoplasm)

105. Sodium transport ATPase 5 (EC 3.6.3.7)
   ATP + H2O + sodium => ADP + H+ + phosphate + sodium  (cytoplasm)
   Genes: ENA5 [YDR038C] or ENA2 [YDR039C] or ENA1 [YDR040C]
   Note: added after new annotation (PR #142)

106. Broad-range acid phosphatase DET1 (EC 3.1.3.-) (Decreased ergosterol transport protein 1)
   ATP + H2O + sterols <=> ADP + H+ + phosphate + sterols  (cytoplasm)
   Genes: DET1 [YDR051C] or YOL075C
   Note: added after new annotation (PR #142)

107. glycerol 2-phosphate(2-) transport
   glycerol 2-phosphate(2-) (s_4063) <=> glycerol 2-phosphate(2-) (s_4062)  (cytoplasm)

108. L-Threonine phosphate transport in via proton symport
   H+ (s_0796) + O-phospho-L-threonine (s_4065) <=> H+ (s_0794) + O-phospho-L-threonine (s_4064)  (cytoplasm)

109. Guanosine transport via proton symport
   H+ (s_0796) + guanosine 2'-monophosphate (s_4067) <=> H+ (s_0794) + guanosine 2'-monophosphate (s_4066)  (cytoplasm)
   Note: added after the Biolog update (PR #149); guanosine 2'-monophosphate_P Source

110. Guanosine transport via proton symport(for 3'-GMP)
   H+ (s_0796) + 3'-GMP (s_4069) <=> H+ (s_0794) + 3'-GMP (s_4068)  (cytoplasm)
   Note: added after the Biolog update (PR #149); 3'-GMP_P Source

111. 2-Phosphoglycolate transport in/out via proton symport
   H+ (s_0796) + 2-phosphoglycolate (s_4070) <=> H+ (s_0794) + 2-phosphoglycolate (s_4071)  (cytoplasm)

112. cysteamine S-phosphate transport via proton symport
   cysteamine S-phosphate (s_4075) <=> cysteamine S-phosphate (s_4072)  (cytoplasm)
   Note: added after the Biolog update (PR #149); cysteamine S-phosphate_P Source

113. 2-aminobutyrate transport
   H+ (s_0796) + 2-aminobutanoate (s_4080) <=> H+ (s_0794) + 2-aminobutanoate (s_4079)  (cytoplasm)
   Note: added after the Biolog update (PR #149); 2-aminobutanoate_N Source

114. Uridine 2'-phosphate transport in via proton symport
   H+ (s_0796) + uridine 2'-phosphate (s_4082) <=> H+ (s_0794) + uridine 2'-phosphate (s_4081)  (cytoplasm)

115. 3'-UMP transport in via proton symport
   H+ (s_0796) + 3'-UMP (s_4084) <=> H+ (s_0794) + 3'-UMP (s_4083)  (cytoplasm)

116. N-phosphocreatine transport
   H+ (s_0796) + N-phosphocreatine (s_4090) <=> H+ (s_0794) + N-phosphocreatine (s_4088)  (cytoplasm)
   Note: added after the Biolog update (PR #149); N-phosphocreatine_P Source

117. creatinine transport
   H+ (s_0796) + creatinine (s_4091) <=> H+ (s_0794) + creatinine (s_4089)  (cytoplasm)
   Note: added after the Biolog update (PR #149); N-phosphocreatine_P Source

118. L-arginine phosphate transport in/out via proton symport
   H+ (s_0796) + N(omega)-phospho-L-arginine (s_4093) <=> H+ (s_0794) + N(omega)-phospho-L-arginine (s_4092)  (cytoplasm)

119. Tripolyphosphate transport in via proton symport
   H+ (s_0796) + triphosphate (s_4099) <=> H+ (s_0794) + triphosphate (s_4098)  (cytoplasm)

120. Cytidine- 2'- Monophosphate transport in via proton symport
   H+ (s_0796) + cytidine 2'-phosphate (s_4101) <=> H+ (s_0794) + cytidine 2'-phosphate (s_4100)  (cytoplasm)

121. 2',3'-Cyclic UMP transport in via proton symport
   H+ (s_0796) + 2',3'-cyclic UMP (s_4103) <=> H+ (s_0794) + 2',3'-cyclic UMP (s_4102)  (cytoplasm)

122. 3-Sulfino-L-alanine transport via proton antiport
   H+ (s_0796) + 3-sulfino-L-alanine (s_4105) <=> H+ (s_0794) + 3-sulfino-L-alanine (s_4104)  (cytoplasm)

123. 3AMP transport via diffusion (extracellular to periplasm)
   3'-AMP (s_4107) <=> 3'-AMP (s_4106)  (cytoplasm)

124. Palatinose transport in via proton symport
   H+ (s_0796) + 6-O-alpha-D-glucopyranosyl-D-fructofuranose (s_4109) <=> H+ (s_0794) + 6-O-alpha-D-glucopyranosyl-D-fructofuranose (s_4108)  (cytoplasm)

125. Acetylcysteine transport via proton symport
   H+ (s_0796) + N-acetyl-L-cysteine (s_4111) <=> H+ (s_0794) + N-acetyl-L-cysteine (s_4110)  (cytoplasm)

126. etrathionate transport via diffusion
   tetrathionate (s_4114) <=> tetrathionate (s_4112)  (cytoplasm)

127. 5-Dehydro-D-gluconate transport via proton symport
   H+ (s_0796) + 5-dehydro-D-gluconate (s_4118) <=> H+ (s_0794) + 5-dehydro-D-gluconate (s_4117)  (cytoplasm)

128. 2',3'-Cyclic CMP transport in via proton symport
   H+ (s_0796) + 2',3'-cyclic CMP (s_4127) <=> H+ (s_0794) + 2',3'-cyclic CMP (s_4126)  (cytoplasm)

129. Methanol diffusion
   methanol (s_4123) => methanol (s_4124)  (cytoplasm)

130. alpha-Methyl-D-glucoside transport via proton symport
   H+ (s_0796) + methyl alpha-D-glucopyranoside (s_4125) <=> H+ (s_0794) + methyl alpha-D-glucopyranoside (s_4122)  (cytoplasm)

131. D-tagatose uptake via diffusion
   D-tagatose (s_4130) <=> D-tagatose (s_4128)  (cytoplasm)
   Genes: HXT15 [YDL245C] or HXT7 [YDR342C] or HXT6 [YDR343C] or HXT3 [YDR345C] or HXT13 [YEL069C] or HXT10 [YFL011W] or HXT4 [YHR092C] or HXT1 [YHR094C] or HXT5 [YHR096C] or HXT8 [YJL214W] or HXT9 [YJL219W] or HXT16 [YJR158W] or HXT2 [YMR011W] or HXT17 [YNR072W] or HXT11 [YOL156W]
   Note: added after the Biolog update (PR #149); D-tagatose_C Source

132. glycerol 1-phosphate transport
   glycerol 1-phosphate (s_4049) <=> glycerol 1-phosphate (s_4048)  (cytoplasm)
   Note: added after the Biolog update (PR #149); glycerol 1-phosphate_P Source

133. D-O-Phosphoserine transport in/out via proton symport
   H+ (s_0796) + O-phosphonatooxy-D-serine(2-) (s_4078) <=> H+ (s_0794) + O-phosphonatooxy-D-serine(2-) (s_4077)  (cytoplasm)

134. L-Cysteate transport via proton symport
   H+ (s_0796) + L-cysteate (s_4139) <=> H+ (s_0794) + L-cysteate (s_4138)  (cytoplasm)

135. 2-Hydroxyethanesulfonate transport via proton symport
   H+ (s_0796) + 2-hydroxyethane-1-sulfonate (s_4116) <=> H+ (s_0794) + 2-hydroxyethane-1-sulfonate (s_4115)  (cytoplasm)

136. 3-Oxalomalate transport via proton symport
   H+ (s_0796) + 3-oxalomalate(3-) (s_4137) <=> H+ (s_0794) + 3-oxalomalate(3-) (s_4136)  (cytoplasm)

137. N-Acetylmethionine transport via proton symport
   H+ (s_0796) + N(alpha)-acetyl-L-methionine (s_4135) <=> H+ (s_0794) + N(alpha)-acetyl-L-methionine (s_4134)  (cytoplasm)

138. Phosphotyrosine transport via proton symport
   H+ (s_0796) + O(4)-phospho-L-tyrosine (s_4097) <=> H+ (s_0794) + O(4)-phospho-L-tyrosine (s_4096)  (cytoplasm)

139. thymidine 3-monophosphate transport
   thymidine 3'-monophosphate (s_4045) <=> thymidine 3'-monophosphate (s_4044)  (cytoplasm)
   Note: added after the Biolog update (PR #149); thymidine 3'-monophosphate_P Source

140. thymidine 5-monophosphate transport
   thymidine 5'-monophosphate (s_4047) <=> thymidine 5'-monophosphate (s_4046)  (cytoplasm)
   Note: added after the Biolog update (PR #149); thymidine 5'-monophosphate_P Source

141. 23cGMP transport via diffusion (extracellular to periplasm)
   2',3'-cyclic GMP (s_4095) <=> 2',3'-cyclic GMP (s_4094)  (cytoplasm)

142. D-Glycerate 2-phosphate transport in/out via proton symport
   H+ (s_0796) + 2-phospho-D-glyceric acid (s_4141) <=> 2-phospho-D-glyceric acid (s_0188) + H+ (s_0794)  (cytoplasm)

143. 3-Phospho-D-glycerate transport in/out via proton symport
   H+ (s_0796) + 3-phosphonato-D-glycerate(3-) (s_4142) <=> 3-phosphonato-D-glycerate(3-) (s_0260) + H+ (s_0794)  (cytoplasm)

144. D-glucose 1-phosphate transport via diffusion
   D-glucose 1-phosphate (s_4145) <=> D-glucose 1-phosphate (s_0567)  (cytoplasm)

145. carbamoyl phosphate nuclear transport via diffusion
   carbamoyl phosphate (s_4146) <=> carbamoyl phosphate (s_0455)  (cytoplasm)

146. O-Phospho-L-serine transport in via proton symport
   H+ (s_0796) + 3-phospho-serine (s_4147) <=> 3-phospho-serine (s_0259) + H+ (s_0794)  (cytoplasm)

147. GMP transport via proton symport
   H+ (s_0796) + GMP (s_4148) <=> GMP (s_0782) + H+ (s_0794)  (cytoplasm)

148. myo-inositol phosphate transport via diffusion (extracellular to periplasm)
   myo-inositol hexakisphosphate (s_4149) <=> myo-inositol hexakisphosphate (s_1158)  (cytoplasm)

149. D-glucose 6-phosphate transport
   D-glucose 6-phosphate (s_4150) <=> D-glucose 6-phosphate (s_0568)  (cytoplasm)

150. UMP transport
   UMP (s_4151) <=> UMP (s_1545)  (cytoplasm)

151. Phosphoenolpyruvate transport in via proton symport
   H+ (s_0796) + phosphoenolpyruvate (s_4152) <=> H+ (s_0794) + phosphoenolpyruvate (s_1360)  (cytoplasm)

152. Mannose 6-phosphate transport via diffusion (extracellular to periplasm)
   D-mannose 6-phosphate (s_4153) <=> D-mannose 6-phosphate (s_0574)  (cytoplasm)

153. O-Phosphoryl-Ethanolamine transport in via proton symport
   H+ (s_0796) + O-phosphoethanolamine (s_4154) <=> H+ (s_0794) + O-phosphoethanolamine (s_1239)  (cytoplasm)
   Genes: DNF2 [YDR093W]

154. 6-Phospho-D-gluconate transport in/out via proton symport
   H+ (s_0796) + 6-phospho-D-gluconate (s_4155) <=> 6-phospho-D-gluconate (s_0340) + H+ (s_0794)  (cytoplasm)

155. MAN1P transport in/out via proton symport
   H+ (s_0796) + D-mannose 1-phosphate (s_4156) <=> D-mannose 1-phosphate (s_0573) + H+ (s_0794)  (cytoplasm)

156. Pyrophosphate transport in via proton symport
   2 H+ (s_0796) + diphosphate (s_4157) <=> diphosphate (s_0633) + 2 H+ (s_0794)  (cytoplasm)

157. Choline phosphate intracellular transport
   choline phosphate (s_4158) <=> choline phosphate (s_0514)  (cytoplasm)
   Note: added after the Biolog update (PR #149); choline phosphate_P Source

158. thiosulfate transport
   thiosulfate (s_4159) <=> thiosulfate (s_4113)  (cytoplasm)

159. AMP transport in/out via proton symport
   H+ (s_0796) + AMP (s_4160) <=> AMP (s_0423) + H+ (s_0794)  (cytoplasm)

160. 23cAMP transport via diffusion (extracellular to periplasm)
   2',3'-cyclic AMP (s_4161) <=> 2',3'-cyclic AMP (s_0131)  (cytoplasm)

161. Adenosine- 2'-Monophosphate transport in via proton symport
   H+ (s_0796) + adenosine 2'-phosphate (s_4162) <=> adenosine 2'-phosphate (s_0389) + H+ (s_0794)  (cytoplasm)

162. CMP transport in/out via proton symport
   H+ (s_0796) + CMP (s_4163) <=> CMP (s_0526) + H+ (s_0794)  (cytoplasm)

163. D-glucosamine transport via diffusion (extracellular to periplasm)
   D-Glucosamine (s_4164) <=> D-Glucosamine (s_3953)  (cytoplasm)

164. 2-deoxy-D-ribose transport
   2-deoxy-D-ribose (s_4165) <=> 2-deoxy-D-ribose (s_0152)  (cytoplasm)
   Genes: HXT7 [YDR342C] or HXT4 [YHR092C]
   Note: added after the Biolog update (PR #149); 2-deoxy-D-ribose_C Source

165. Dihydroxyacetone transport via facilitated diffusion
   glycerone (s_4167) <=> glycerone (s_0771)  (cytoplasm)

166. N-acetyl-L-glutamate transport
   N-acetyl-L-glutamate (s_4172) <=> N-acetyl-L-glutamate (s_4173)  (cytoplasm)
   Note: added after the Biolog update (PR #149); N-acetyl-L-glutamate_N Source

167. Lipoamide transport via proton symport
   H+ (s_0796) + lipoamide (s_4174) <=> H+ (s_0794) + lipoamide (s_4175)  (cytoplasm)

168. L-methionine S-oxide transport via diffusion (extracellular)
   L-Methionine S-oxide (s_4176) <=> L-Methionine S-oxide (s_3837)  (cytoplasm)

169. Cysteamine transport via proton antiport
   H+ (s_0796) + cysteamine (s_4074) <=> H+ (s_0794) + cysteamine (s_4073)  (cytoplasm)

170. Ca(2+) transport
   H+ (s_0796) + Ca(2+) (s_4199) <=> H+ (s_0794) + Ca(2+) (s_3880)  (cytoplasm)
   Genes: SMF1 [YOL122C]
   Note: added for BiomassUpdate (PR #174)

171. chloride transport
   chloride (s_4200) <=> chloride (s_3778)  (cytoplasm)
   Genes: BOR1 [YNL275W]
   Note: added for BiomassUpdate (PR #174)

172. Cu2(+) transport
   H+ (s_0796) + Cu2(+) (s_4201) <=> H+ (s_0794) + Cu2(+) (s_4019)  (cytoplasm)
   Genes: SMF1 [YOL122C]
   Note: added for BiomassUpdate (PR #174)

173. Mn(2+) transport
   H+ (s_0796) + Mn(2+) (s_4202) <=> H+ (s_0794) + Mn(2+) (s_3801)  (cytoplasm)
   Genes: ALR1 [YOL130W]
   Note: added for BiomassUpdate (PR #174)

174. Zn(2+) transport
   H+ (s_0796) + Zn(2+) (s_4203) <=> H+ (s_0794) + Zn(2+) (s_3822)  (cytoplasm)
   Genes: ZRT1 [YGL255W] or ZRT2 [YLR130C]
   Note: added for BiomassUpdate (PR #174)

175. Mg(2+) transport
   H+ (s_0796) + Mg(2+) (s_4204) <=> H+ (s_0794) + Mg(2+) (s_4013)  (cytoplasm)
   Genes: HIP1 [YGR191W] or ALR1 [YOL130W]
   Note: added for BiomassUpdate (PR #174)

176. ethyl hexanoate transport
   ethyl hexanoate (s_4221) <=> ethyl hexanoate (s_4226)  (cytoplasm)
   Note: added for FA ester pathways (PR #190)

177. ethyl octanoate transport
   ethyl octanoate (s_4222) <=> ethyl octanoate (s_4227)  (cytoplasm)
   Note: added for FA ester pathways (PR #190)

178. ethyl butanoate transport
   ethyl butanoate (s_4223) <=> ethyl butanoate (s_4228)  (cytoplasm)
   Note: added for FA ester pathways (PR #190)

179. hexyl acetate transport
   hexyl acetate (s_4224) => hexyl acetate (s_4229)  (cytoplasm)
   Note: added for FA ester pathways (PR #190)

180. ethyl decanoate transport
   ethyl decanoate (s_4225) => ethyl decanoate (s_4230)  (cytoplasm)
   Note: added for FA ester pathways (PR #190)

181. propanal transport, cytosol
   propanal (s_4232) <=> propanal (s_4236)  (cytoplasm)
   Note: added for FA ester pathways (PR #190)

182. 1-propyl alcohol transport, cytosol
   propanol (s_4233) <=> propanol (s_4237)  (cytoplasm)
   Note: added for FA ester pathways (PR #190)

183. methional transport, cytosol
   methional (s_4238) <=> methional (s_4242)  (cytoplasm)
   Note: added for FA ester pathways (PR #190)

184. methionol transport, cytosol
   methionol (s_4239) <=> methionol (s_4243)  (cytoplasm)
   Note: added for FA ester pathways (PR #190)

185. (4-hydroxyphenyl)acetaldehyde transport, cytosol
   (4-hydroxyphenyl)acetaldehyde (s_4244) <=> (4-hydroxyphenyl)acetaldehyde (s_4248)  (cytoplasm)
   Note: added for FA ester pathways (PR #190)

186. tyrosol transport, cytosol
   tyrosol (s_4245) <=> tyrosol (s_4249)  (cytoplasm)
   Note: added for FA ester pathways (PR #190)

187. tyrosyl acetate transport
   tyrosyl acetate (s_4254) => tyrosyl acetate (s_4255)  (cytoplasm)
   Note: added for FA ester pathways (PR #190)

188. methionyl acetate transport
   methionyl acetate (s_4256) => methionyl acetate (s_4257)  (cytoplasm)
   Note: added for FA ester pathways (PR #190)

189. propyl acetate transport
   propyl acetate (s_4258) => propyl acetate (s_4259)  (cytoplasm)
   Note: added for FA ester pathways (PR #190)

190. ethyl-(2S)-lactate transport
   ethyl (2S)-lactate (s_4271) <=> ethyl (2S)-lactate (s_4270)  (cytoplasm)
   Note: Volatile esters and polyphosphate curation (PR #337)

191. ethyl-(2R)-lactate transport
   ethyl (2R)-lactate (s_4273) <=> ethyl (2R)-lactate (s_4272)  (cytoplasm)
   Note: Volatile esters and polyphosphate curation (PR #337)

192. diethyl-succinate transport
   diethyl succinate (s_4274) <=> diethyl succinate (s_4275)  (cytoplasm)
   Note: Volatile esters and polyphosphate curation (PR #337)

193. monoethyl-succinate transport
   monoethyl succinate (s_4276) <=> monoethyl succinate (s_4277)  (cytoplasm)
   Note: Volatile esters and polyphosphate curation (PR #337)

194. ethyl-benzoate transport
   ethyl benzoate (s_4278) <=> ethyl benzoate (s_4279)  (cytoplasm)
   Note: Volatile esters and polyphosphate curation (PR #337)

195. ethyl-pyruvate transport
   ethyl pyruvate (s_4280) <=> ethyl pyruvate (s_4281)  (cytoplasm)
   Note: Volatile esters and polyphosphate curation (PR #337)

196. benzyl-acetate transport
   benzyl acetate (s_4288) <=> benzyl acetate (s_4289)  (cytoplasm)
   Note: Volatile esters and polyphosphate curation (PR #337)

197. ethyl-isobutyrate transport
   ethyl isobutyrate (s_4286) <=> ethyl isobutyrate (s_4287)  (cytoplasm)
   Note: Volatile esters and polyphosphate curation (PR #337)

198. ethyl-2-methylbutyrate transport
   ethyl 2-methylbutyrate (s_4283) <=> ethyl 2-methylbutyrate (s_4284)  (cytoplasm)
   Note: Volatile esters and polyphosphate curation (PR #337)